L_lactis_310 (DriesClose/Validation-PaRMMoSaHN): TCA cycle II (plants and fungi)
Organism: an organism or community that the file does not name
18 reactions and 8 genes.

reaction | equation | compartment | EC | gene rule | PMID
rxn00256_c0: acetyl-CoA:oxaloacetate C-acetyltransferase (thioester-hydrolysing) | H2O + Acetyl-CoA + Oxaloacetate => H+ + CoA + Citrate | cytosol | 2.3.3.3, 2.3.3.16, 2.3.3.1, 4.1.3.7 | MAHDIM_03770 | -
rxn00973_c0: citrate hydroxymutase | Citrate <=> Isocitrate | cytosol | 4.2.1.3, 4.2.1.4 | MAHDIM_03775 | -
rxn00505_c0: Isocitrate:NAD+ oxidoreductase (decarboxylating) | NAD + Isocitrate => CO2 + NADH + 2-Oxoglutarate | cytosol | 1.1.1.87, 1.1.1.286 | MAHDIM_03780 or MAHDIM_06870 | -
rxn01388_c0: isocitrate hydro-lyase (cis-aconitate-forming) | Isocitrate <=> H2O + cis-Aconitate | cytosol | 4.2.1.3, 4.2.1.4 | MAHDIM_03775 | -
rxn00974_c0: citrate hydro-lyase (cis-aconitate-forming) | Citrate <=> H2O + cis-Aconitate | cytosol | 4.2.1.3, 4.2.1.4 | MAHDIM_03775 | -
rxn15280_c0: isocitrate hydro-lyase (cis-aconitate-forming) | D-threo-Isocitric acid <=> H2O + cis-Aconitate | cytosol | 4.2.1.3, 4.2.1.4 | MAHDIM_03775 | -
rxn15281_c0: isocitrate hydro-lyase (cis-aconitate-forming) | D-erythro-Isocitric acid <=> H2O + cis-Aconitate | cytosol | 4.2.1.3, 4.2.1.4 | MAHDIM_03775 | -
rxn15171_c0: citrate hydroxymutase | Citrate <=> D-threo-Isocitric acid | cytosol | 4.2.1.3, 4.2.1.4 | MAHDIM_03775 | -
rxn15172_c0: citrate hydroxymutase | Citrate <=> D-erythro-Isocitric acid | cytosol | 4.2.1.3, 4.2.1.4 | MAHDIM_03775 | -
rxn00799_c0: (S)-malate hydro-lyase (fumarate-forming) | L-Malate <=> H2O + Fumarate | cytosol | 4.2.1.2 | - | -
rxn08527_c0: fumarate reductase | Fumarate + Menaquinol 8 => Succinate + Menaquinone 8 | cytosol | 1.3.5.1 | (MAHDIM_02485 or MAHDIM_07070 or MAHDIM_07075) and MAHDIM_06420 | -
rxn00285_c0: Succinate:CoA ligase (ADP-forming) | ATP + CoA + Succinate <=> Phosphate + ADP + Succinyl-CoA | cytosol | 6.2.1.5 | - | -
rxn09272_c0: fumarate reductase complex (i.e. FRD, involved in anaerobic respiration, repressed in aerobic respiration) | Succinate + Ubiquinone-8 => Fumarate + Ubiquinol-8 | cytosol | 1.3.5.1 | - | -
rxn08528_c0: fumarate reductase | Fumarate + 2-Demethylmenaquinol 8 => Succinate + 2-Demethylmenaquinone 8 | cytosol | 1.3.5.1 | (MAHDIM_02485 or MAHDIM_07070 or MAHDIM_07075) and MAHDIM_06420 | -
rxn09417_c0: Succinic dehydrogenase | Succinate + Ubiquinone-6 => Fumarate + Ubiquinol-6 | cytosol | 1.3.5.1 | - | -
rxn13706_c0: succinate dehydrogenase (menaquinol 7:0 proton) | Fumarate [cytosol] + mql7 [extracellular space] <=> Succinate [cytosol] + Menaquinone 7 [extracellular space] | several | 1.3.5.1 | (MAHDIM_02485 or MAHDIM_07070 or MAHDIM_07075) and MAHDIM_06420 | -
rxn13707_c0: succinate dehydrogenase (methylmenaquinol 7: 0proton) | Fumarate [cytosol] + methymenaquinol 7 [extracellular space] => Succinate [cytosol] + methylmenaquinone 7 [extracellular space] | several | 1.3.5.1 | (MAHDIM_02485 or MAHDIM_07070 or MAHDIM_07075) and MAHDIM_06420 | -
rxn01731_c0: Itaconate:CoA ligase (ADP-forming) | H+ + ATP + CoA + Itaconate <=> Phosphate + ADP + Itaconyl-CoA | cytosol | 6.2.1.5 | - | -

Genes: MAHDIM_03770, MAHDIM_03780, MAHDIM_06870, MAHDIM_03775, MAHDIM_02485, MAHDIM_07070, MAHDIM_07075, MAHDIM_06420